Organism: Pseudomonas stutzeri A1501
Category: Metabolite Pathway / Metabolic
Propagated by homology from SMP0002051

Summary:
L-Carnitine can stimulate anaerobic growth of E.coli when exogenous electron acceptors (i.e. nitrate, etc.) are absent. During anaerobic growth, E.coli can reduce L-carnitine to γ-butyrobetaine by CoA-linked intermediates when carbon and nitrogen are present in the system. Therefore, L-carnitine may act as external electron acceptor for anaerobic growth as well as generation of an osmoprotectant for cell.

Pathway: L-Carnitine Degradation I (SMP0470149)